iCN718 (mtefagh/sparseQFCA.jl), a genome-scale metabolic model of Acinetobacter baumannii AYE: subsystems with one or two reactions (part 1 of 2)
The model file names no subsystems; reactions are grouped by the subsystem or pathway that their identifiers have in BiGG, VMH, KEGG or MetaCyc, so a group may be only a fragment of its pathway.

- ATP C10H12N5O13P3 [cytosol] + 13.7937 H+ [extracellular space] + 0.072504 Indole [cytosol] + Ammonium [cytosol] + 35.173 5-Phospho-alpha-D-ribose 1-diphosphate [cytosol] + 0.072504 L-Serine [cytosol] + 35.173 Uracil [cytosol] + UTP C9H11N2O15P3 [cytosol] + 13.7937 L-Valine [extracellular space] + 1.33227e-14 Xanthine [cytosol] + 260.254 D-Xylose [extracellular space] -> ADP C10H12N5O10P2 [cytosol] + CTP C9H12N3O14P3 [cytosol] + 0.072504 H2O [cytosol] + 15.7937 H+ [cytosol] + Phosphate [cytosol] + 35.173 Diphosphate [cytosol] + 0.072504 L-Tryptophan [cytosol] + 35.173 UMP C9H11N2O9P [cytosol] + 13.7937 L-Valine [cytosol] + 1.33227e-14 Xanthosine 5'-phosphate [cytosol] + 260.254 D-Xylulose 5-phosphate [cytosol]. CTP synthase  NH3 (EC 6.3.4.2), encoded by ABAYE_RS08660 and ABAYE_RS10020 and ABAYE_RS15190 and ABAYE_RS08425 and ABAYE_RS19265.
Subsystem: Nucleotide Metabolism

- 5 H+ + 3 NADPH + Nitrite -> 2 H2O + 3 NADP+ + Ammonium in the cytosol. Nitrite Reductase (NADPH) (EC 1.7.1.4), encoded by ABAYE_RS08070.
- 2-Oxoglutarate + L-Glutamine + H+ + NADH <-> 2 L-Glutamate + NAD+ in the cytosol. Glutamate synthase  NADH2 (EC 1.4.1.14), encoded by ABAYE_RS02025 and ABAYE_RS02030.
Subsystem: Nitrogen metabolism

- O Acetyl L homoserine C6H11NO4 [cytosol] + 3.30489e-16 2-Oxoglutarate [cytosol] + Hydrogen sulfide [cytosol] + 36.2125 H+ [extracellular space] + 0.0887733 Indole [cytosol] + 9.45468 5-Phospho-alpha-D-ribose 1-diphosphate [cytosol] + 0.0887733 L-Serine [cytosol] + 7.94428 Uracil [cytosol] + 36.2125 L-Valine [extracellular space] + 1.5104 Xanthine [cytosol] + 2.97437 D-Xylose [extracellular space] <-> 3.30489e-16 3-Methyl-2-oxobutanoate [cytosol] + Acetate [cytosol] + 3.30489e-16 L-Glutamate [cytosol] + 0.0887733 H2O [cytosol] + 36.2125 H+ [cytosol] + L-Homocysteine [cytosol] + 9.45468 Diphosphate [cytosol] + 0.0887733 L-Tryptophan [cytosol] + 7.94428 UMP C9H11N2O9P [cytosol] + 36.2125 L-Valine [cytosol] + 1.5104 Xanthosine 5'-phosphate [cytosol] + 2.97437 D-Xylulose 5-phosphate [cytosol]. O-aceytlhomoserine thiol lyase, encoded by ABAYE_RS01840 and ABAYE_RS10020 and ABAYE_RS15190 and ABAYE_RS02960 and ABAYE_RS08425 and ABAYE_RS19265.
Subsystem: Amino acid metabolism: Cysteine and Methionine metabolism

- Fumarate [extracellular space] + Succinate [cytosol] -> Fumarate [cytosol] + Succinate [extracellular space]. Succinate:fumarate antiporter, no gene assigned.
Subsystem: FUM transport

- 4.95637e-16 2-Oxoglutarate [cytosol] + L-Aspartate [cytosol] + 5.4 H+ [extracellular space] + 0.205487 Indole [cytosol] + NADP+ [cytosol] + 232.972 5-Phospho-alpha-D-ribose 1-diphosphate [cytosol] + 0.205487 L-Serine [cytosol] + 28.4575 Uracil [cytosol] + 5.4 L-Valine [extracellular space] + 204.514 Xanthine [cytosol] + 1.96639 D-Xylose [extracellular space] <-> 4.95637e-16 3-Methyl-2-oxobutanoate [cytosol] + 4.95637e-16 L-Glutamate [cytosol] + 0.205487 H2O [cytosol] + 7.4 H+ [cytosol] + Iminoaspartate [cytosol] + NADPH [cytosol] + 232.972 Diphosphate [cytosol] + 0.205487 L-Tryptophan [cytosol] + 28.4575 UMP C9H11N2O9P [cytosol] + 5.4 L-Valine [cytosol] + 204.514 Xanthosine 5'-phosphate [cytosol] + 1.96639 D-Xylulose 5-phosphate [cytosol]. L-aspartate oxidase (EC 1.4.1.21), encoded by ABAYE_RS14155 and ABAYE_RS10020 and ABAYE_RS15190 and ABAYE_RS02960 and ABAYE_RS08425 and ABAYE_RS19265.
- 4.95637e-16 2-Oxoglutarate [cytosol] + L-Aspartate [cytosol] + 41.2683 H+ [extracellular space] + 0.0841754 Indole [cytosol] + NAD+ [cytosol] + 8.08019 5-Phospho-alpha-D-ribose 1-diphosphate [cytosol] + 0.0841754 L-Serine [cytosol] + 7.22874 Uracil [cytosol] + 41.2683 L-Valine [extracellular space] + 0.851456 Xanthine [cytosol] + 4.4631e-14 D-Xylose [extracellular space] <-> 4.95637e-16 3-Methyl-2-oxobutanoate [cytosol] + 4.95637e-16 L-Glutamate [cytosol] + 0.0841754 H2O [cytosol] + 43.2683 H+ [cytosol] + Iminoaspartate [cytosol] + NADH [cytosol] + 8.08019 Diphosphate [cytosol] + 0.0841754 L-Tryptophan [cytosol] + 7.22874 UMP C9H11N2O9P [cytosol] + 41.2683 L-Valine [cytosol] + 0.851456 Xanthosine 5'-phosphate [cytosol] + 4.4631e-14 D-Xylulose 5-phosphate [cytosol]. L-aspartate oxidase (EC 1.4.1.21), encoded by ABAYE_RS14155 and ABAYE_RS10020 and ABAYE_RS15190 and ABAYE_RS02960 and ABAYE_RS08425 and ABAYE_RS19265.
Subsystem: Nicotinate and nicotinamide metabolism

- 1.51955e-16 2-Oxoglutarate [cytosol] + 4 ATP C10H12N5O13P3 [cytosol] + D-Erythrose 4-phosphate [cytosol] + GMP C10H12N5O8P [cytosol] + 2.94394 H2O [cytosol] + 2.975 H+ [extracellular space] + 0.0560581 Indole [cytosol] + NAD+ [cytosol] + NADPH [cytosol] + 2 Phosphoenolpyruvate [cytosol] + 1.43553 5-Phospho-alpha-D-ribose 1-diphosphate [cytosol] + Ubiquinone-8 [cytosol] + 0.0560581 L-Serine [cytosol] + 7.10543e-15 Uracil [cytosol] + 2.975 L-Valine [extracellular space] + 1.43553 Xanthine [cytosol] + 4.46172 D-Xylose [extracellular space] <-> 1.51955e-16 3-Methyl-2-oxobutanoate [cytosol] + 4 ADP C10H12N5O10P2 [cytosol] + Chorismate [cytosol] + GDP C10H12N5O11P2 [cytosol] + 1.51955e-16 L-Glutamate [cytosol] + 5.975 H+ [cytosol] + NADH [cytosol] + NADP+ [cytosol] + 6 Phosphate [cytosol] + 1.43553 Diphosphate [cytosol] + Ubiquinol-8 [cytosol] + 0.0560581 L-Tryptophan [cytosol] + 7.10543e-15 UMP C9H11N2O9P [cytosol] + 2.975 L-Valine [cytosol] + 1.43553 Xanthosine 5'-phosphate [cytosol] + 4.46172 D-Xylulose 5-phosphate [cytosol]. ABAH, encoded by ABAYE_RS19010 and ABAYE_RS10010 and ABAYE_RS10175 and ABAYE_RS02015 and ABAYE_RS08735 and ABAYE_RS19010 and ABAYE_RS02090 and ABAYE_RS16260 and ABAYE_RS07530 and ABAYE_RS06470 and ABAYE_RS02405 and ABAYE_RS02010 and ABAYE_RS10020 and ABAYE_RS15190 and ABAYE_RS02960 and ABAYE_RS08425 and ABAYE_RS19265.
Subsystem: Glycine, serine and threonine metabolism

- 5-amino-1-(5-phospho-D-ribosyl)imidazole [cytosol] + 2.2325e-16 2-Oxoglutarate [cytosol] + ATP C10H12N5O13P3 [cytosol] + CO2 [cytosol] + 0.600578 H2O [cytosol] + 34.0063 H+ [extracellular space] + 0.399422 Indole [cytosol] + 8.31564 5-Phospho-alpha-D-ribose 1-diphosphate [cytosol] + 0.399422 L-Serine [cytosol] + 7.94428 Uracil [cytosol] + 34.0063 L-Valine [extracellular space] + 0.371361 Xanthine [cytosol] + 0.283144 D-Xylose [extracellular space] -> 2.2325e-16 3-Methyl-2-oxobutanoate [cytosol] + 5-amino-1-(5-phospho-D-ribosyl)imidazole-4-carboxylate [cytosol] + ADP C10H12N5O10P2 [cytosol] + 2.2325e-16 L-Glutamate [cytosol] + 36.0063 H+ [cytosol] + Phosphate [cytosol] + 8.31564 Diphosphate [cytosol] + 0.399422 L-Tryptophan [cytosol] + 7.94428 UMP C9H11N2O9P [cytosol] + 34.0063 L-Valine [cytosol] + 0.371361 Xanthosine 5'-phosphate [cytosol] + 0.283144 D-Xylulose 5-phosphate [cytosol]. Phosphoribosylaminoimidazole carboxylase  ATP dependent, encoded by ABAYE_RS19205 and ABAYE_RS19210 and ABAYE_RS10020 and ABAYE_RS15190 and ABAYE_RS02960 and ABAYE_RS08425 and ABAYE_RS19265.
Subsystem: Purine metabolism (De novo)

- 2-Oxoglutarate [cytosol] + CoA [cytosol] + 1.06581e-14 H+ [extracellular space] + 0.0828494 Indole [cytosol] + NAD+ [cytosol] + 60.5295 5-Phospho-alpha-D-ribose 1-diphosphate [cytosol] + 0.0828494 L-Serine [cytosol] + 39.0551 Uracil [cytosol] + 1.06581e-14 L-Valine [extracellular space] + 21.4744 Xanthine [cytosol] + 1.1191e-13 D-Xylose [extracellular space] -> 1.39556e-16 3-Methyl-2-oxobutanoate [cytosol] + CO2 [cytosol] + 1.39556e-16 L-Glutamate [cytosol] + 0.0828494 H2O [cytosol] + 1.06581e-14 H+ [cytosol] + NADH [cytosol] + 60.5295 Diphosphate [cytosol] + Succinyl-CoA [cytosol] + 0.0828494 L-Tryptophan [cytosol] + 39.0551 UMP C9H11N2O9P [cytosol] + 1.05186e-14 L-Valine [cytosol] + 21.4744 Xanthosine 5'-phosphate [cytosol] + 1.1191e-13 D-Xylulose 5-phosphate [cytosol]. Oxoglutarate dehydrogenase (lipoamide) (EC 1.2.4.2), encoded by ABAYE_RS04435 and ABAYE_RS04440 and ABAYE_RS09970 and ABAYE_RS10020 and ABAYE_RS15190 and ABAYE_RS02960 and ABAYE_RS08425 and ABAYE_RS19265.
Subsystem: TCA cycle

- ATP C10H12N5O13P3 [cytosol] + 0.658228 H2O [cytosol] + 1.42109e-14 H+ [extracellular space] + 0.341772 Indole [cytosol] + 43.7814 5-Phospho-alpha-D-ribose 1-diphosphate [cytosol] + 0.341772 L-Serine [cytosol] + 42.6804 Uracil [cytosol] + 1.42109e-14 L-Valine [extracellular space] + 1.10101 Xanthine [cytosol] + 0.580886 D-Xylose [extracellular space] -> ADP C10H12N5O10P2 [cytosol] + 1 H+ [cytosol] + Phosphate [cytosol] + 43.7814 Diphosphate [cytosol] + 0.341772 L-Tryptophan [cytosol] + 42.6804 UMP C9H11N2O9P [cytosol] + 1.42109e-14 L-Valine [cytosol] + 1.10101 Xanthosine 5'-phosphate [cytosol] + 0.580886 D-Xylulose 5-phosphate [cytosol]. ATP maintenance requirement (EC 3.6.1.15, 3.6.1.3, 3.6.1.5), encoded by ABAYE_RS10020 and ABAYE_RS15190 and ABAYE_RS08425 and ABAYE_RS19265.
Subsystem: Biomass and maintenance functions

- NADH + 2 Rubredoxin oxidized <-> H+ + NAD+ + 2 Rubredoxin reduced in the cytosol. Rubredoxin oxidoreductase, encoded by ABAYE_RS14180.
Subsystem: Energy Metabolism

- 2.77556e-17 2-Acyl-sn-glycero-3-phosphoethanolamine (n-C16:0) [cytosol] + 1.85968 1-acyl-sn-glycerol 3-phosphate [cytosol] + 0.0726409 2-Oxoglutarate [cytosol] + 1.14019 L-Alanine [cytosol] + 0.41436 S-Adenosyl-L-methionine [cytosol] + 0.656542 L-Arginine [cytosol] + 0.535047 L-Asparagine [cytosol] + 1.53505 L-Aspartate [cytosol] + 112.018 ATP C10H12N5O13P3 [cytosol] + 0.176621 Beta hydroxy dodecanoic acid [cytosol] + 1.14043 CDP-1,2-dihexadecanoylglycerol [cytosol] + 0.0158542 Chorismate [cytosol] + 0.45998 CoA [cytosol] + 4.44508 CTP C9H12N3O14P3 [cytosol] + 0.203271 L-Cysteine [cytosol] + 0.722 DADP C10H12N5O9P2 [cytosol] + 4.33681e-19 Decanoic acid [cytosol] + 0.0674556 Decanoyl acyl carrier protein [cytosol] + 0.712506 7,8-Dihydrofolate [cytosol] + 0.287494 Dihydropteroate [cytosol] + 1.73472e-18 Dodecanoic acid [cytosol] + 0.215449 Dodecanoyl-[acp] [cytosol] + 1.44208 D-Erythrose 4-phosphate [cytosol] + 1.13639 FAD [cytosol] + 0.756079 Glyceraldehyde 3-phosphate [cytosol] + 1.87161 L-Glutamine [cytosol] + 1.35981 Glycine [cytosol] + 0.265 GMP C10H12N5O8P [cytosol] + 6.69183 GTP C10H12N5O14P3 [cytosol] + Hydrogen peroxide [cytosol] + 1.46019 H2O [cytosol] + 0.04375 H+ [extracellular space] + 0.0773136 Heptadecanoyl-ACP [cytosol] + 4.33681e-19 Heptadecanoic acid [cytosol] + 0.0706794 Heptadecenoyl-ACP [cytosol] + 8.67362e-19 Heptadecenoic acid [cytosol] + 1.26058 Hexanoyl acyl carrier protein [cytosol] + 0.861794 Hexadecenoyl-ACP [cytosol] + 6.93889e-18 Hexadecenoic acid [cytosol] + 0.21028 L-Histidine [cytosol] + 0.64486 L-Isoleucine [cytosol] + 0.00592399 Indole [cytosol] + L-Leucine [cytosol] + 0.761682 L-Lysine [cytosol] + 0.341121 L-Methionine [cytosol] + 0.41436 Menaquinone 8 [cytosol] + Sodium [cytosol] + 4.81243 NAD+ [cytosol] + 0.129007 NADPH [cytosol] + 0.0367038 Octanoyl acyl carrier protein [cytosol] + 4.33681e-19 Octadecanoic acid [cytosol] + 1.68161 Octadecenoyl-ACP [cytosol] + 6.93889e-18 Octadecenoic acid [cytosol] + 0.0137639 Pentadecanoyl-ACP [cytosol] + 1.0842e-19 Pentadecanoic acid [cytosol] + 1.372 Phosphoenolpyruvate [cytosol] + 0.64115 Phosphatidylglycerol (dihexadecanoyl, n-C16:0) [cytosol] + 0.411215 L-Phenylalanine [cytosol] + 0.490654 L-Proline [cytosol] + 21.7106 5-Phospho-alpha-D-ribose 1-diphosphate [cytosol] + 0.0542249 Pyruvate [cytosol] + Ubiquinol-8 [cytosol] + 0.886014 D-Ribulose 5-phosphate [cytosol] + 2.39615 L-Serine [cytosol] + 0.014446 Tetradecanoyl-ACP [cytosol] + 1.0842e-19 Tetradecanoic acid [cytosol] + 0.287494 5,6,7,8-Tetrahydrofolate [cytosol] + 0.563084 L-Threonine [cytosol] + 0.120244 L-Tryptophan [cytosol] + 0.306075 L-Tyrosine [cytosol] + 19.9589 Uracil [cytosol] + 4.46452 UTP C9H11N2O15P3 [cytosol] + 1.04375 L-Valine [extracellular space] + 1.75163 Xanthine [cytosol] + 5.29214 D-Xylose [extracellular space] -> 0.287494 2 Amino 4 hydroxy 6 hydroxymethyl 7 8 dihydropteridine C7H9N5O2 [cytosol] + 4.29616e-16 3-Methyl-2-oxobutanoate [cytosol] + 3-Phospho-D-glycerate [cytosol] + 0.287494 4-Aminobenzoate [cytosol] + 4.29979 ACP [cytosol] + 0.287319 Acetyl-CoA [cytosol] + O-Acetyl-L-serine [cytosol] + 106.133 ADP C10H12N5O10P2 [cytosol] + 0.41436 S-Adenosyl-L-homocysteine [cytosol] + 0.58564 Beta-Alanine [cytosol] + L-Alanine [extracellular space] + 0.571182 AMP C10H12N5O7P [cytosol] + L-Arginine [extracellular space] + L-Asparagine [extracellular space] + 1.02311 Cav c [cytosol] + Carbamoyl phosphate [cytosol] + 1.14043 CMP C9H12N3O8P [cytosol] + 4.00821 CO2 [cytosol] + 0.722 DATP C10H12N5O12P3 [cytosol] + 1.11022e-16 1-deoxy-D-xylulose 5-phosphate [cytosol] + 1.13639 FADH2 [cytosol] + Folate [cytosol] + 1.61652 Formate [cytosol] + Fumarate [extracellular space] + 0.265 GDP C10H12N5O11P2 [cytosol] + L-Glutamine [extracellular space] + 0.0741687 L-Glutamate [cytosol] + Glycine [extracellular space] + 0.287494 Glycolate C2H3O3 [cytosol] + 6.49224 H+ [cytosol] + 0.682074 Lipids c [cytosol] + 0.41436 Menaquinol 8 [cytosol] + Sodium [extracellular space] + 4.4482 NADH [cytosol] + 0.129007 NADP+ [cytosol] + 0.443007 Ammonium [cytosol] + 0.5 O2 [cytosol] + 1.78158 1,2-dihexadecanoyl-sn-glycerol 3-phosphate [cytosol] + 1.36415 Phospholipid c [cytosol] + 109.293 Phosphate [cytosol] + 0.00589312 Propanoyl-CoA [cytosol] + 43.3306 Diphosphate [cytosol] + L-Proline [extracellular space] + 2.33645 protein [cytosol] + Ubiquinone-8 [cytosol] + 6.4797 RNA c [cytosol] + 19.9589 UMP C9H11N2O9P [cytosol] + 0.104498 L-Valine [cytosol] + 1.75163 Xanthosine 5'-phosphate [cytosol] + 5.29214 D-Xylulose 5-phosphate [cytosol]. 3 Phospho D glycerate transport inout via proton symport, encoded by ABAYE_RS15585 and ABAYE_RS05165 and ABAYE_RS03025 and ABAYE_RS04585 and ABAYE_RS17020 and ABAYE_RS17645 and ABAYE_RS14875 and ABAYE_RS04530 and ABAYE_RS04535 and ABAYE_RS10010 and ABAYE_RS07335 and ABAYE_RS07340 and ABAYE_RS07345 and ABAYE_RS07350 and ABAYE_RS07355 and ABAYE_RS11260 and ABAYE_RS11265 and ABAYE_RS14890 and ABAYE_RS10175 and ABAYE_RS06170 and ABAYE_RS13170 and ABAYE_RS15425 and ABAYE_RS17245 and ABAYE_RS17250 and ABAYE_RS18250 and ABAYE_RS18690 and ABAYE_RS03620 and ABAYE_RS06075 and ABAYE_RS07485 and ABAYE_RS17645 and ABAYE_RS02015 and ABAYE_RS08735 and ABAYE_RS06170 and ABAYE_RS13170 and ABAYE_RS15425 and ABAYE_RS17245 and ABAYE_RS17250 and ABAYE_RS18250 and ABAYE_RS18690 and ABAYE_RS02420 and ABAYE_RS13000 and ABAYE_RS19090 and ABAYE_RS19460 and ABAYE_RS02090 and ABAYE_RS06005 and ABAYE_RS02415 and ABAYE_RS14015 and ABAYE_RS06170 and ABAYE_RS13170 and ABAYE_RS15425 and ABAYE_RS17245 and ABAYE_RS17250 and ABAYE_RS18250 and ABAYE_RS18690 and ABAYE_RS06170 and ABAYE_RS13170 and ABAYE_RS15425 and ABAYE_RS17245 and ABAYE_RS17250 and ABAYE_RS18250 and ABAYE_RS18690 and ABAYE_RS06170 and ABAYE_RS13170 and ABAYE_RS15425 and ABAYE_RS17245 and ABAYE_RS17250 and ABAYE_RS18250 and ABAYE_RS18690 and ABAYE_RS06170 and ABAYE_RS13170 and ABAYE_RS15425 and ABAYE_RS17245 and ABAYE_RS17250 and ABAYE_RS18250 and ABAYE_RS18690 and ABAYE_RS02990 and ABAYE_RS05960 and ABAYE_RS06435 and ABAYE_RS16260 and ABAYE_RS06170 and ABAYE_RS13170 and ABAYE_RS15425 and ABAYE_RS17245 and ABAYE_RS17250 and ABAYE_RS18250 and ABAYE_RS18690 and ABAYE_RS06170 and ABAYE_RS13170 and ABAYE_RS15425 and ABAYE_RS17245 and ABAYE_RS17250 and ABAYE_RS18250 and ABAYE_RS18690 and ABAYE_RS04905 and ABAYE_RS05235 and ABAYE_RS01365 and ABAYE_RS06170 and ABAYE_RS13170 and ABAYE_RS15425 and ABAYE_RS17245 and ABAYE_RS17250 and ABAYE_RS18250 and ABAYE_RS18690 and ABAYE_RS08555 and ABAYE_RS04795 and ABAYE_RS06470 and ABAYE_RS01060 and ABAYE_RS02880 and ABAYE_RS01365 and ABAYE_RS19090 and ABAYE_RS01015 and ABAYE_RS17635 and ABAYE_RS11390 and ABAYE_RS02405 and ABAYE_RS02010 and ABAYE_RS06170 and ABAYE_RS13170 and ABAYE_RS15425 and ABAYE_RS17245 and ABAYE_RS17250 and ABAYE_RS18250 and ABAYE_RS18690 and ABAYE_RS10020 and ABAYE_RS15190 and ABAYE_RS02960 and ABAYE_RS08425 and ABAYE_RS19265.
Subsystem: 3PG transport

- 3.5912e-18 2-Oxoglutarate [cytosol] + L-Arginine [extracellular space] + 20.0875 H+ [extracellular space] + 0.225382 Indole [cytosol] + Ornithine [cytosol] + 20.2264 5-Phospho-alpha-D-ribose 1-diphosphate [cytosol] + 0.225382 L-Serine [cytosol] + 19.7273 Uracil [cytosol] + 20.0875 L-Valine [extracellular space] + 0.499109 Xanthine [cytosol] + 1.62994 D-Xylose [extracellular space] -> 3.5912e-18 3-Methyl-2-oxobutanoate [cytosol] + L-Arginine [cytosol] + 3.5912e-18 L-Glutamate [cytosol] + 0.225382 H2O [cytosol] + 20.0875 H+ [cytosol] + Ornithine [extracellular space] + 20.2264 Diphosphate [cytosol] + 0.225382 L-Tryptophan [cytosol] + 19.7273 UMP C9H11N2O9P [cytosol] + 20.0875 L-Valine [cytosol] + 0.499109 Xanthosine 5'-phosphate [cytosol] + 1.62994 D-Xylulose 5-phosphate [cytosol]. Arginine/ornithine antiporter, encoded by ABAYE_RS14320 and ABAYE_RS10020 and ABAYE_RS15190 and ABAYE_RS02960 and ABAYE_RS08425 and ABAYE_RS19265.
Subsystem: ARG transport

- Acetyl-ACP + 6 Malonyl-[acyl-carrier protein] + 12 NADPH -> 6 ACP + 6 CO2 + 12 NADP+ + Tetradecanoyl-ACP in the cytosol. TETACP, encoded by ABAYE_RS11380.
Subsystem: Fatty acid biosynthesis       (tetradecanoic acid; c14:0)

- Acetyl-ACP [cytosol] + 2.13163e-14 H+ [extracellular space] + 0.0828494 Indole [cytosol] + 5 Malonyl-[acyl-carrier protein] [cytosol] + 10 NADPH [cytosol] + 140.459 5-Phospho-alpha-D-ribose 1-diphosphate [cytosol] + 0.0828494 L-Serine [cytosol] + 140.459 Uracil [cytosol] + 2.13163e-14 L-Valine [extracellular space] + 5.80513 D-Xylose [extracellular space] -> 5 ACP [cytosol] + 5 CO2 [cytosol] + Dodecanoyl-[acp] [cytosol] + 0.0828494 H2O [cytosol] + 2.13163e-14 H+ [cytosol] + 10 NADP+ [cytosol] + 140.459 Diphosphate [cytosol] + 0.0828494 L-Tryptophan [cytosol] + 140.459 UMP C9H11N2O9P [cytosol] + 2.13163e-14 L-Valine [cytosol] + 5.80513 D-Xylulose 5-phosphate [cytosol]. DODECACP, encoded by ABAYE_RS11380 and ABAYE_RS10020 and ABAYE_RS15190 and ABAYE_RS08425.
Subsystem: Fatty acid biosynthesis         (dodecanoic acid; c12:0)

- 2-Oxobutanoate + CoA <-> Formate + 2 Propanoyl-CoA in the cytosol. FACT, no gene assigned.
- 9.71164e-17 2-Oxoglutarate [cytosol] + ATP C10H12N5O13P3 [cytosol] + CoA [cytosol] + 27.1625 H+ [extracellular space] + 0.479353 Indole [cytosol] + Propionate (n-C3:0) [cytosol] + 25.5355 5-Phospho-alpha-D-ribose 1-diphosphate [cytosol] + 0.479353 L-Serine [cytosol] + 25.2141 Uracil [cytosol] + 27.1625 L-Valine [extracellular space] + 0.32145 Xanthine [cytosol] + 1.9783e-13 D-Xylose [extracellular space] <-> 9.71164e-17 3-Methyl-2-oxobutanoate [cytosol] + AMP C10H12N5O7P [cytosol] + 9.71164e-17 L-Glutamate [cytosol] + 0.479353 H2O [cytosol] + 28.1625 H+ [cytosol] + Propanoyl-CoA [cytosol] + 26.5355 Diphosphate [cytosol] + 0.479353 L-Tryptophan [cytosol] + 25.2141 UMP C9H11N2O9P [cytosol] + 27.1625 L-Valine [cytosol] + 0.32145 Xanthosine 5'-phosphate [cytosol] + 1.9783e-13 D-Xylulose 5-phosphate [cytosol]. APAT_1, encoded by ABAYE_RS18700 and ABAYE_RS18700 and ABAYE_RS10020 and ABAYE_RS15190 and ABAYE_RS02960 and ABAYE_RS08425 and ABAYE_RS19265.
Subsystem: Propanoate metabolism

- Acetyl-ACP + 7 Malonyl-[acyl-carrier protein] + 14 NADPH -> 7 ACP + 7 CO2 + Hexanoyl acyl carrier protein + 14 NADP+ in the cytosol. HEXACP, encoded by ABAYE_RS11380.
Subsystem: Fatty acid biosynthesis      (hexadecanoic acid; c16:0)

- 5.36368e-18 2-Oxoglutarate [cytosol] + Chorismate [cytosol] + 2.7 H+ [extracellular space] + 4.58237e-15 Indole [cytosol] + Ammonium [cytosol] + 41.603 5-Phospho-alpha-D-ribose 1-diphosphate [cytosol] + 4.58237e-15 L-Serine [cytosol] + 38.7331 Uracil [cytosol] + 2.7 L-Valine [extracellular space] + 2.86988 Xanthine [cytosol] + 1.65793e-13 D-Xylose [extracellular space] -> 5.36368e-18 3-Methyl-2-oxobutanoate [cytosol] + Anthranilate [cytosol] + 5.36368e-18 L-Glutamate [cytosol] + H2O [cytosol] + 3.7 H+ [cytosol] + 41.603 Diphosphate [cytosol] + Pyruvate [cytosol] + 4.58237e-15 L-Tryptophan [cytosol] + 38.7331 UMP C9H11N2O9P [cytosol] + 2.7 L-Valine [cytosol] + 2.86988 Xanthosine 5'-phosphate [cytosol] + 1.65793e-13 D-Xylulose 5-phosphate [cytosol]. Anthranilate synthase 2 (EC 4.1.3.27), encoded by ABAYE_RS17400 and ABAYE_RS10020 and ABAYE_RS15190 and ABAYE_RS02960 and ABAYE_RS08425 and ABAYE_RS19265.
Subsystem: Phenylalanine, tyrosine and tryptophan biosynthesis

- Deamino-NAD+ [cytosol] + 0.917151 H2O [cytosol] + 73.3875 H+ [extracellular space] + 0.0828494 Indole [cytosol] + 18.9296 5-Phospho-alpha-D-ribose 1-diphosphate [cytosol] + 0.0828494 L-Serine [cytosol] + 18.9296 Uracil [cytosol] + 73.3875 L-Valine [extracellular space] + 4.56963e-15 D-Xylose [extracellular space] <-> AMP C10H12N5O7P [cytosol] + 75.3875 H+ [cytosol] + Nicotinate D-ribonucleotide [cytosol] + 18.9296 Diphosphate [cytosol] + 0.0828494 L-Tryptophan [cytosol] + 18.9296 UMP C9H11N2O9P [cytosol] + 73.3875 L-Valine [cytosol] + 4.56963e-15 D-Xylulose 5-phosphate [cytosol]. Deamino-NAD+ nucleotidohydrolase (EC 3.6.1.22, 3.6.1.9), encoded by ABAYE_RS13345 and ABAYE_RS10020 and ABAYE_RS15190 and ABAYE_RS08425.
Subsystem: NAD Metabolism

- O-Acetyl-L-serine [cytosol] + 3.38941e-17 2-Oxoglutarate [cytosol] + 40.7625 H+ [extracellular space] + 0.678754 Indole [cytosol] + NADPH [cytosol] + 27.7902 5-Phospho-alpha-D-ribose 1-diphosphate [cytosol] + 0.678754 L-Serine [cytosol] + 26.3196 Uracil [cytosol] + 40.7625 L-Valine [extracellular space] + 1.47059 Xanthine [cytosol] + 3.65609 D-Xylose [extracellular space] -> 3.38941e-17 3-Methyl-2-oxobutanoate [cytosol] + Acetate [cytosol] + L-Alanine [cytosol] + 3.38941e-17 L-Glutamate [cytosol] + 0.678754 H2O [cytosol] + 42.7625 H+ [cytosol] + NADP+ [cytosol] + 27.7902 Diphosphate [cytosol] + 0.678754 L-Tryptophan [cytosol] + 26.3196 UMP C9H11N2O9P [cytosol] + 40.7625 L-Valine [cytosol] + 1.47059 Xanthosine 5'-phosphate [cytosol] + 3.65609 D-Xylulose 5-phosphate [cytosol]. O3-Acetyl-L-serine acetate-lyase (adding hydrogen sulfide), cytosol (EC 2.5.1.47), encoded by ABAYE_RS18340 and ABAYE_RS11400 and ABAYE_RS10020 and ABAYE_RS15190 and ABAYE_RS02960 and ABAYE_RS08425 and ABAYE_RS19265.
Subsystem: Selenoamino acid metabolism

- ATP C10H12N5O13P3 [cytosol] + L-Glutamine [cytosol] + 2.8057 H2O [cytosol] + 6.21725e-14 H+ [extracellular space] + 0.194302 Indole [cytosol] + 2 NAD+ [cytosol] + 8.17933 5-Phospho-alpha-D-ribose 1-diphosphate [cytosol] + 0.194302 L-Serine [cytosol] + 4.46334 Uracil [cytosol] + 6.21725e-14 L-Valine [extracellular space] + 2.71598 Xanthine [cytosol] + 0.986929 D-Xylose [extracellular space] -> 5-Amino-1-(5-Phospho-D-ribosyl)imidazole-4-carboxamide [cytosol] + 2-Oxoglutarate [cytosol] + 5 H+ [cytosol] + L-Histidine [cytosol] + 2 NADH [cytosol] + Phosphate [cytosol] + 9.17933 Diphosphate [cytosol] + 0.194302 L-Tryptophan [cytosol] + 4.46334 UMP C9H11N2O9P [cytosol] + 6.21725e-14 L-Valine [cytosol] + 2.71598 Xanthosine 5'-phosphate [cytosol] + 0.986929 D-Xylulose 5-phosphate [cytosol]. ATP phosphoribosyltransferase (EC 2.4.2.17), encoded by ABAYE_RS15600 and ABAYE_RS15595 and ABAYE_RS15590 and ABAYE_RS01780 and ABAYE_RS01785 and ABAYE_RS17040 and ABAYE_RS17040 and ABAYE_RS01765 and ABAYE_RS10020 and ABAYE_RS15190 and ABAYE_RS08425 and ABAYE_RS19265.
Subsystem: Histidine metabolism